Betaproteobacteria_bacterium (AuReMe/HoloInteract): glyoxylate cycle
Organism: Betaproteobacteria bacterium
3 reactions and 3 genes.

1. isocitrate lyase
   D-threo-isocitrate <=> glyoxylate + succinate  (cytosol)
   Genes: IPN24_13045

2. malate dehydrogenase
   (S)-malate + NAD+ <=> oxaloacetate + NADH + H+  (cytosol)
   Genes: IPN24_01855

3. citrate (Si)-synthase
   acetyl-CoA + H2O + oxaloacetate => citrate + CoA + H+  (cytosol)
   Genes: IPN24_01890

Genes: IPN24_01890, IPN24_13045, IPN24_01855